One subsystem of The Consensus Genome-Scale Metabolic Model of Yeast (hongzhonglu/digital_cell_course), a genome-scale metabolic model of Saccharomyces cerevisiae S288C: 11 reactions and 7 genes.

1. thiamin diphosphatase, EC 3.1.3.2
   2 H2O + TDP -> H+ + 2 phosphate + thiamine  (extracellular)
   Genes: PHO3 [YBR092C]
   Note: MetaNetX ID curated (PR #220)

2. thiamin phosphatase, EC 3.1.3.2
   H2O + TMP -> phosphate + thiamine  (extracellular)
   Genes: PHO3 [YBR092C]

3. 4-amino-5-hydroxymethyl-2-methylpyrimidine synthetase
   5'-phosphoribosyl-5-aminoimidazole -> 4-amino-5-hydroxymethyl-2-methylpyrimidine + glycolaldehyde + H+ + phosphate  (cytoplasm)
   Genes: THI5 [YFL058W]
   Note: model.S(601,2491) curated (PR #222)

4. hydroxymethylpyrimidine kinase (ATP), EC 2.7.1.49, 2.7.4.7
   4-amino-5-hydroxymethyl-2-methylpyrimidine + ATP -> 4-amino-2-methyl-5-phosphomethylpyrimidine + ADP + H+  (cytoplasm)
   Genes: THI20 [YOL055C] or THI21 [YPL258C] or THI22 [YPR121W]

5. phosphomethylpyrimidine kinase, EC 2.7.1.49, 2.7.4.7
   4-amino-2-methyl-5-phosphomethylpyrimidine + ATP -> 4-amino-2-methyl-5-diphosphomethylpyrimidine + ADP  (cytoplasm)
   Genes: THI20 [YOL055C] or THI21 [YPL258C] or THI22 [YPR121W]
   Evidence: PMID 10383756

6. thiamine-phosphate diphosphorylase, EC 2.5.1.3, 2.7.1.50
   4-amino-2-methyl-5-diphosphomethylpyrimidine + 4-methyl-5-(2-phosphonooxyethyl)thiazole + H+ -> diphosphate + TMP  (cytoplasm)
   Genes: THI6 [YPL214C]

7. thiamine-phosphate kinase
   ATP + TMP -> ADP + TDP  (cytoplasm)

8. thiaminase
   H2O + thiamine -> 4-amino-5-hydroxymethyl-2-methylpyrimidine + 5-(2-hydroxyethyl)-4-methylthiazole + H+  (cytoplasm)

9. thiazole phosphate synthesis (ribose 5-phosphate)
   H+ + L-cysteine + L-glycine + O-acetyl-L-homoserine + ribose-5-phosphate -> 4-methyl-5-(2-phosphonooxyethyl)thiazole + acetate + ammonium + CO2 + gamma-aminobutyrate + 3 H2O + pyruvate  (cytoplasm)

10. thiazole phosphate synthesis (xylulose 5-phosphate)
   D-xylulose 5-phosphate + H+ + L-cysteine + L-glycine + O-acetyl-L-homoserine -> 4-methyl-5-(2-phosphonooxyethyl)thiazole + acetate + ammonium + CO2 + gamma-aminobutyrate + 3 H2O + pyruvate  (cytoplasm)

11. L-cysteine:sulfur-acceptor sulfurtransferase, EC 2.8.1.7
   (sulfur carrier)-H + L-cysteine <-> L-alanine + (sulfur carrier)-SH  (mitochondrion)
   Genes: NFS1 [YCL017C]
   Note: added after new annotation (PR #142)

Subsystem: Thiamine metabolism